Purine metabolism in Sulfolobus islandicus (strain HVE10/4)
Subsystem of Path2Models BMID000000142058, a genome-scale metabolic model of Sulfolobus islandicus (strain HVE10/4). It holds 47 reactions and 59 genes.
The model assigns no subsystems; reactions are grouped by the KEGG pathway of their KEGG reaction, so a group may be only a fragment of its pathway. Arrows are two-way because the pipeline did not curate directions.

1. ATP:pyruvate 2-O-phosphotransferase, EC 2.7.1.40
   pyruvate + ATP <=> H(+) + ADP + phosphoenolpyruvate  (intracellular)
   Genes: pyk or ndk or ppsA

2. GTP:pyruvate 2-O-phosphotransferase, EC 2.7.1.40
   H(+) + pyruvate + GTP <=> H(+) + GDP(2-) + phosphoenolpyruvate  (intracellular)
   Genes: pyk or ndk

3. 2'-Deoxyguanosine 5'-diphosphate:oxidized-thioredoxin 2'-oxidoreductase, EC 1.17.4.1
   thioredoxin + GDP(2-) <=> thioredoxin disulfide + H2O + dGDP  (intracellular)
   Genes: SIH_RS01450 or SIH_RS06575

4. ATP:dGDP phosphotransferase, EC 2.7.4.6
   H(+) + ATP + dGDP <=> dGTP(3-) + ADP  (intracellular)
   Genes: ndk or pyk

5. Deoxyguanosine 5'-triphosphate:DNA deoxynucleotidyltransferase (DNA-directed), EC 2.7.7.7
   diphosphate(3-) + DNA <=> dGTP(3-) + DNA  (intracellular)
   Genes: SIH_RS03755 or priL or SIH_RS08145 or SIH_RS10435

6. 2'-Deoxyguanosine 5'-triphosphate diphosphohydrolase, EC 3.5.4.25, 3.6.1.-, 3.6.1.19, 3.6.1.23, 3.6.1.55, 3.6.1.56
   H2O + dGTP(3-) <=> H(+) + diphosphate(3-) + dGMP(2-)  (intracellular)
   Genes: SIH_RS08695

7. 5-phosphoribosylamine:diphosphate phospho-alpha-D-ribosyltransferase (glutamate-amidating), EC 2.4.2.14
   H2O + L-glutamine zwitterion + 5-phosphoribosyl diphosphate <=> diphosphate(3-) + 5-phosphonato-D-ribosylaminium(1-) + L-glutamate  (intracellular)
   Genes: SIH_RS07770 or purF

8. Xanthosine-5'-phosphate:L-glutamine amido-ligase (AMP-forming), EC 6.3.4.1, 6.3.5.2
   H2O + 5'-xanthylate(2-) + ATP + L-glutamine zwitterion <=> 2 H(+) + diphosphate(3-) + GMP(3-) + AMP + L-glutamate  (intracellular)
   Genes: SIH_RS01200 or SIH_RS10910

9. 5'-Phosphoribosylformylglycinamide:L-glutamine amido-ligase (ADP-forming), EC 6.3.5.3
   H2O + ATP + L-glutamine zwitterion + N(2)-formyl-N(1)-(5-phospho-D-ribosyl)glycinamide(2-) <=> H(+) + 2-(Formamido)-N1-(5-prime-phosphoribosyl)acetamidine + ADP + L-glutamate + phosphate  (intracellular)
   Genes: purL or purQ

10. 2-(Formamido)-N1-(5-phosphoribosyl)acetamidine cyclo-ligase (ADP-forming), EC 6.3.3.1
   H(+) + ATP + 2-(Formamido)-N1-(5-prime-phosphoribosyl)acetamidine <=> H(+) + 5-amino-1-(5-phosphonato-D-ribosyl)imidazol-3-ium + ADP + phosphate  (intracellular)
   Genes: purM

11. 5-amino-1-(5-phospho-D-ribosyl)imidazole:carbon-dioxide ligase (ADP-forming), EC 6.3.4.18
   2 H(+) + 5-carboxylatoamino-1-(5-O-phosphonato-D-ribosyl)imidazole(3-) + ADP + phosphate <=> ATP + 5-amino-1-(5-phosphonato-D-ribosyl)imidazol-3-ium + bicarbonate  (intracellular)
   Genes: SIH_RS05930

12. Xanthosine-5'-phosphate:ammonia ligase (AMP-forming), EC 6.3.4.1, 6.3.5.2
   2 H(+) + diphosphate(3-) + GMP(3-) + AMP <=> NH4(+) + 5'-xanthylate(2-) + ATP  (intracellular)
   Genes: SIH_RS01200 or SIH_RS10910

13. Urea amidohydrolase, EC 3.5.1.5
   2 H(+) + urea + H2O <=> CO(2) + 2 NH4(+)  (intracellular)
   Genes: SIH_RS05225 or ureC

14. XTP pyrophosphohydrolase, EC 3.6.1.-, 3.6.1.19
   H(+) + diphosphate(3-) + 5'-xanthylate(2-) <=> XTP(3-) + H2O  (intracellular)
   Genes: SIH_RS08695

15. GTP diphosphohydrolase (diphosphate-forming), EC 3.5.4.25, 3.6.1.19, 3.6.1.55, 3.6.1.8, 3.6.1.9
   H2O + GTP <=> H(+) + diphosphate(3-) + GMP(3-)  (intracellular)
   Genes: SIH_RS08695

16. ATP diphosphate-lyase (cyclizing; 3',5'-cyclic-AMP-forming), EC 4.6.1.1
   ATP <=> diphosphate(3-) + 3',5'-cyclic AMP(1-)  (intracellular)
   Genes: cyaB

17. ATP:polynucleotide adenylyltransferase, EC 2.7.7.19, 2.7.7.48, 2.7.7.6
   ATP + A 3'-phosphopolynucleotide <=> diphosphate(3-) + A 3'-phosphopolynucleotide  (intracellular)
   Genes: SIH_RS06685 or SIH_RS07095 or SIH_RS08630 or spt4 or SIH_RS08770 or SIH_RS09390 or SIH_RS09475 or SIH_RS09715 or SIH_RS09720 or rpoA1 or rpoA2 or SIH_RS10475 or SIH_RS10495 or SIH_RS07900 or SIH_RS09395 or SIH_RS09400

18. GTP:RNA guanylyltransferase (DNA-directed), EC 2.7.7.48, 2.7.7.6
   A 3'-phosphopolynucleotide + GTP <=> diphosphate(3-) + A 3'-phosphopolynucleotide  (intracellular)
   Genes: SIH_RS06685 or SIH_RS07095 or SIH_RS08630 or spt4 or SIH_RS08770 or SIH_RS09390 or SIH_RS09475 or SIH_RS09715 or SIH_RS09720 or rpoA1 or rpoA2 or SIH_RS10475 or SIH_RS10495 or SIH_RS07900 or SIH_RS09395 or SIH_RS09400

19. Deoxyadenosine 5'-triphosphate:DNA deoxynucleotidyltransferase (DNA-directed), EC 2.7.7.7
   diphosphate(3-) + DNA <=> dATP + DNA  (intracellular)
   Genes: SIH_RS03755 or priL or SIH_RS08145 or SIH_RS10435

20. ATP:dADP phosphotransferase, EC 2.7.4.6
   ATP + dADP <=> dATP + ADP  (intracellular)
   Genes: ndk or pyk

21. dATP:pyruvate 2-O-phosphotransferase, EC 2.7.1.40
   pyruvate + dATP <=> H(+) + dADP + phosphoenolpyruvate  (intracellular)
   Genes: pyk or ndk

22. 2'-Deoxyadenosine 5'-diphosphate:oxidized-thioredoxin 2'-oxidoreductase, EC 1.17.4.1
   thioredoxin + ADP <=> thioredoxin disulfide + H2O + dADP  (intracellular)
   Genes: SIH_RS01450 or SIH_RS06575

23. ATP:dAMP phosphotransferase, EC 2.7.4.11, 2.7.4.3
   dADP + ADP <=> ATP + dAMP  (intracellular)
   Genes: SIH_RS07355

24. dGTP:pyruvate 2-O-phosphotransferase, EC 2.7.1.40
   pyruvate + dGTP(3-) <=> H(+) + dGDP + phosphoenolpyruvate  (intracellular)
   Genes: pyk or ndk

25. ATP:sulfate adenylyltransferase, EC 2.7.7.4
   H(+) + ATP + sulfate <=> diphosphate(3-) + adenosine 5'-phosphosulfate  (intracellular)
   Genes: sat

26. Inosine 5'-triphosphate pyrophosphohydrolase, EC 3.6.1.-, 3.6.1.19, 3.6.1.8
   H2O + ITP(3-) <=> H(+) + diphosphate(3-) + IMP(2-)  (intracellular)
   Genes: SIH_RS08695

27. IMP:L-aspartate ligase (GDP-forming), EC 6.3.4.4
   H(+) + IMP(2-) + L-aspartate(1-) + GTP <=> 2 H(+) + GDP(2-) + N(6)-(1,2-dicarboxylatoethyl)-AMP(4-) + phosphate  (intracellular)
   Genes: SIH_RS09640

28. N6-(1,2-dicarboxyethyl)AMP AMP-lyase (fumarate-forming), EC 4.3.2.2
   AMP + fumarate(2-) <=> N(6)-(1,2-dicarboxylatoethyl)-AMP(4-)  (intracellular)
   Genes: purB

29. ATP:GDP phosphotransferase, EC 2.7.4.6, 2.7.4.8
   H(+) + GTP + ADP <=> ATP + GDP(2-)  (intracellular)
   Genes: ndk or pyk

30. 2'-Deoxyinosine-5'-triphosphate pyrophosphohydrolase, EC 3.6.1.-, 3.6.1.19
   dITP + H2O <=> H(+) + diphosphate(3-) + dIMP  (intracellular)
   Genes: SIH_RS08695

31. GTP diphosphate-lyase (cyclizing; 3',5'-cyclic-GMP-forming), EC 4.6.1.1, 4.6.1.2
   diphosphate(3-) + 3',5'-cyclic GMP(1-) <=> GTP  (intracellular)
   Genes: cyaB

32. 5-Phospho-D-ribosylamine:glycine ligase (ADP-forming), EC 6.3.4.13
   H(+) + N(1)-(5-phospho-D-ribosyl)glycinamide(1-) + ADP + phosphate <=> glycine + ATP + 5-phosphonato-D-ribosylaminium(1-)  (intracellular)
   Genes: purD

33. ATP:D-ribose-5-phosphate diphosphotransferase, EC 2.7.6.1
   H(+) + AMP + 5-phosphoribosyl diphosphate <=> ATP + D-ribose 5-phosphate  (intracellular)
   Genes: prs

34. D-Ribose 1,5-phosphomutase, EC 5.4.2.2, 5.4.2.7
   alpha-D-ribose 1-phosphate(2-) <=> D-ribose 5-phosphate  (intracellular)
   Genes: glmM

35. ADP-ribose ribophosphohydrolase, EC 3.6.1.-, 3.6.1.13, 3.6.1.21, 3.6.1.53
   H2O + ADP-D-ribose <=> 2 H(+) + AMP + D-ribose 5-phosphate  (intracellular)
   Genes: SIH_RS14185

36. 1-(5'-Phosphoribosyl)-5-amino-4-(N-succinocarboxamide)-imidazole AMP-lyase, EC 4.3.2.2
   (2S)-2-[5-amino-1-(5-O-phosphonato-beta-D-ribosyl)imidazole-4-carboxamido]succinate <=> 5-amino-1-(5-phospho-D-ribosyl)imidazole-4-carboxamide(2-) + fumarate(2-)  (intracellular)
   Genes: purB

37. 5-formaminoimidazole-4-carboxamide-1-beta-D-ribofuranosyl 5'-monophosphate synthetase, EC 6.3.4.-
   ATP + 5-amino-1-(5-phospho-D-ribosyl)imidazole-4-carboxamide(2-) + formate <=> 5-formamido-1-(5-phospho-D-ribosyl)imidazole-4-carboxamide(2-) + ADP + phosphate  (intracellular)
   Genes: SIH_RS09645 or SIH_RS09650

38. 10-Formyltetrahydrofolate:5'-phosphoribosyl-5-amino-4-imidazolecarboxamide formyltransferase, EC 2.1.2.3
   10-formyltetrahydrofolate(2-) + 5-amino-1-(5-phospho-D-ribosyl)imidazole-4-carboxamide(2-) <=> 5-formamido-1-(5-phospho-D-ribosyl)imidazole-4-carboxamide(2-) + (6S)-5,6,7,8-tetrahydrofolate  (intracellular)
   Genes: SIH_RS09645 or SIH_RS09650 or purT

39. 10-Formyltetrahydrofolate:5'-phosphoribosylglycinamide formyltransferase, EC 2.1.2.2
   H(+) + N(2)-formyl-N(1)-(5-phospho-D-ribosyl)glycinamide(2-) + (6S)-5,6,7,8-tetrahydrofolate <=> 10-formyltetrahydrofolate(2-) + N(1)-(5-phospho-D-ribosyl)glycinamide(1-)  (intracellular)
   Genes: purT

40. 1-(5-Phosphoribosyl)-5-amino-4-carboxyimidazole:L-aspartate ligase (ADP-forming), EC 6.3.2.6
   H(+) + (2S)-2-[5-amino-1-(5-O-phosphonato-beta-D-ribosyl)imidazole-4-carboxamido]succinate + ADP + phosphate <=> ATP + L-aspartate(1-) + 5-amino-1-(5-phosphonato-D-ribosyl)imidazole-4-carboxylate  (intracellular)
   Genes: purC

41. 5-carboxyamino-1-(5-phospho-D-ribosyl)imidazole carboxymutase, EC 5.4.99.18
   5-amino-1-(5-phosphonato-D-ribosyl)imidazole-4-carboxylate <=> 5-carboxylatoamino-1-(5-O-phosphonato-D-ribosyl)imidazole(3-)  (intracellular)
   Genes: purE

42. ATP:ADP phosphatransferase, EC 2.4.2.12, 2.7.4.6, 3.6.4.10
   ATP + ADP <=> ATP + ADP  (intracellular)
   Genes: ndk or pyk

43. ATP:AMP phosphotransferase, EC 2.7.4.3
   AMP + ATP <=> 2 ADP  (intracellular)
   Genes: SIH_RS07355

44. ATP:IDP phosphotransferase, EC 2.7.4.6
   H(+) + ATP + IDP <=> ITP(3-) + ADP  (intracellular)
   Genes: ndk

45. guanosine 3'-diphosphate 5'-triphosphate 5'-phosphohydrolase, EC 3.6.1.11, 3.6.1.40
   2 H(+) + guanosine 3',5'-bis(diphosphate) + phosphate <=> H(+) + guanosine 3'-diphosphate 5'-triphosphate + H2O  (intracellular)
   Genes: SIH_RS01810

46. ATP:dIDP phosphotransferase, EC 2.7.4.6
   dIDP + ATP <=> dITP + ADP  (intracellular)
   Genes: ndk

47. ATP phosphohydrolase, EC 3.6.3.6
   H2O + ATP <=> H(+) + ADP + phosphate  (intracellular)
   Genes: SIH_RS14205 or SIH_RS08075 or SIH_RS08085 or SIH_RS08090 or SIH_RS08095 or SIH_RS08100 or SIH_RS08105 or SIH_RS08110